Methane metabolism - Staphylococcus aureus subsp. aureus JKD6159 (CA-MRSA)
KEGG pathway suj00680
Organism: Staphylococcus aureus subsp. aureus JKD6159 (CA-MRSA) (Prokaryotes > Bacteria > Bacilli > Staphylococcus)
The steps and any description are KEGG's general ones. This genome's genes are matched to them by orthology.
Class: Metabolism > Energy metabolism

[Formaldehyde assimilation, ribulose monophosphate pathway (module M00345, complete in this genome)]
Step 1: D-Ribulose 5-phosphate + Formaldehyde <=> D-arabino-Hex-3-ulose 6-phosphate (R05338, EC 4.1.2.43). Catalysed by 3-hexulose-6-phosphate synthase: hxlA (SAA6159_00524).
Step 2: D-arabino-Hex-3-ulose 6-phosphate <=> D-Fructose 6-phosphate (R05339, EC 5.3.1.27). Catalysed by 6-phospho-3-hexuloisomerase: hxlB (SAA6159_00525).
Step 3: D-Fructose 6-phosphate => D-Fructose 1,6-bisphosphate. ATP + D-Fructose 6-phosphate <=> ADP + D-Fructose 1,6-bisphosphate (R00756, EC 2.7.1.11). Catalysed by 6-phosphofructokinase 1: pfkA (SAA6159_01622).
Step 4: D-Fructose 1,6-bisphosphate <=> D-Glyceraldehyde 3-phosphate. D-Fructose 1,6-bisphosphate <=> Glycerone phosphate + D-Glyceraldehyde 3-phosphate (R01068, EC 4.1.2.13). Catalysed by fructose-bisphosphate aldolase, class I: SAA6159_02502; fructose-bisphosphate aldolase, class II: SAA6159_02039.

[Further reactions]
- Glycine => L-Serine. 5,10-Methylenetetrahydrofolate + Glycine + H2O <=> Tetrahydrofolate + L-Serine (R00945, EC 2.1.2.1). Catalysed by glycine hydroxymethyltransferase: SAA6159_02027.
- 2-Phospho-D-glycerate <=> Phosphoenolpyruvate. 2-Phospho-D-glycerate <=> Phosphoenolpyruvate + H2O (R00658, EC 4.2.1.11). Catalysed by enolase 1/2/3: eno (SAA6159_00733).
- Acetate <=> Acetyl phosphate. ATP + Acetate <=> ADP + Acetyl phosphate (R00315, EC 2.7.2.1). Catalysed by acetate kinase: SAA6159_01635.
- Acetyl phosphate <=> Acetyl-CoA. Acetyl-CoA + Orthophosphate <=> CoA + Acetyl phosphate (R00230, EC 2.3.1.8). Catalysed by phosphate acetyltransferase: pta (SAA6159_00541).
- Acetate <=> Acetyl-CoA. ATP + Acetate + CoA <=> AMP + Diphosphate + Acetyl-CoA (R00235, EC 6.2.1.1). Catalysed by acetyl-CoA synthetase: acsA (SAA6159_01656), SAA6159_02505.
- D-Fructose 1,6-bisphosphate => D-Fructose 6-phosphate. D-Fructose 1,6-bisphosphate + H2O <=> D-Fructose 6-phosphate + Orthophosphate (R00762, EC 3.1.3.11). Catalysed by fructose-1,6-bisphosphatase III: SAA6159_02412.
- 3-Phospho-D-glycerate => 3-Phosphonooxypyruvate. 3-Phospho-D-glycerate + NAD+ <=> 3-Phosphonooxypyruvate + NADH + H+ (R01513, EC 1.1.1.95). Catalysed by D-3-phosphoglycerate dehydrogenase / 2-oxoglutarate reductase: serA (SAA6159_01647).
- L-Serine => 5,10-Methylenetetrahydromethanopterin. L-Serine + 5,6,7,8-Tetrahydromethanopterin <=> 5,10-Methylenetetrahydromethanopterin + Glycine + H2O (R09099, EC 2.1.2.1). Catalysed by glycine hydroxymethyltransferase: SAA6159_02027.
- 2-Phospho-D-glycerate <=> 3-Phospho-D-glycerate (R01518, EC 5.4.2.11, 5.4.2.12). Catalysed by 2,3-bisphosphoglycerate-dependent phosphoglycerate mutase: SAA6159_02317, SAA6159_00350; 2,3-bisphosphoglycerate-independent phosphoglycerate mutase: gpmI (SAA6159_00732).
- Formate => CO2. Formate + NAD+ <=> H+ + CO2 + NADH (R00519, EC 1.17.1.9). Catalysed by formate dehydrogenase major subunit: fdhF (SAA6159_02213).

[Modules complete in this genome]
- Formaldehyde assimilation, ribulose monophosphate pathway (M00345)
